1382922.3 (emmamglass/Bacterial_Pathogens_GENRE_Database): Fructose and mannose metabolism
Organism: Helicobacter pylori oki128
8 reactions and 8 genes.
The model file names no subsystems; reactions are grouped by the subsystem or pathway that their identifiers have in BiGG, VMH, KEGG or MetaCyc, so a group may be only a fragment of its pathway.
Identifiers like hpyd:HPOKI128_00965 are KEGG genes, often of other species, which seem to stand in for this genome's matching genes.

1. D-Fructose 1-phosphate D-glyceraldehyde-3-phosphate-lyase, EC 4.1.2.13
   D-fructose-1-phosphate <=> D-Glyceraldehyde + Glycerone-phosphate  (cytosol)
   Genes: hpyd:HPOKI128_00965

2. L-Fuculose-1-Phosphate Lactaldehyde-Lyase, EC 4.1.2.17
   L-Fuculose1-phosphate <=> L-Lactaldehyde + Glycerone-phosphate  (cytosol)
   Genes: hpyd:HPOKI128_00645

3. Mannose-1-Phosphate Guanylyltransferase, EC 2.7.7.13
   D-Mannose1-phosphate + GTP => GDP-mannose + PPi  (cytosol)
   Genes: hpx:HMPREF0462_1361

4. GDP-D-mannose 4,6-dehydratase, EC 4.2.1.47
   GDP-mannose => H2O + GDP-4-dehydro-D-rhamnose  (cytosol)
   Genes: hpyd:HPOKI128_06170

5. GDP-L-fucose synthase, EC 1.1.1.271
   GDP-4-dehydro-D-rhamnose + NADPH + H+ <=> GDP-L-fucose + NADP  (cytosol)
   Genes: hpyd:HPOKI128_06175

6. beta-D-mannan hydrolases, EC 3.2.1.25
   1,4-beta-D-Mannan + H2O <=> 2 beta-D-Mannose  (cytosol)
   Genes: mas:Mahau_1112

7. D-Allose-6-Phosphate Aldose-Ketose-Isomerase, EC 5.3.1.-
   D-Allose 6-phosphate <=> Allulose 6-phosphate  (cytosol)
   Genes: hpo:HMPREF4655_21027

8. D-Mannose 6-phosphate 1,6-phosphomutase, EC 5.4.2.8
   D-Mannose1-phosphate <=> D-mannose-6-phosphate  (cytosol)
   Genes: hpyd:HPOKI128_07540

Genes: hpyd:HPOKI128_00965, hpyd:HPOKI128_00645, hpx:HMPREF0462_1361, mas:Mahau_1112, hpyd:HPOKI128_06175, hpo:HMPREF4655_21027, hpyd:HPOKI128_06170, hpyd:HPOKI128_07540